Exchange and demand reactions in Escherichia coli str. K-12 substr. MG1655
Subsystem of iML1515_bdo_production (SystemsBioinformatics/CatProductsAnalysis), a genome-scale metabolic model of Escherichia coli str. K-12 substr. MG1655. It holds 323 reactions.

Boundary reactions, extracellular space, both ways: Phosphate; CO2; Iron (Fe3+); H+; Manganese; Fe2+; D-Glucose; Zinc; Magnesium; Calcium; Nickel; Copper; Selenate; Co2+; H2O; Molybdate; Sulfate; Ammonium; Potassium; Sodium; Chloride; O2; Tungstate; Selenite.
Boundary reactions, extracellular space, leaves the system: L-Methionine; L-Methionine Sulfoxide; N-Acetyl-D-glucosamine; Cellobiose; L-Carnitine; Hypoxanthine; L-Isoleucine; L-Lactate; L-Leucine; D-Gluconate; Nitrate; Ornithine; L-Glutamine; L-Proline; D-Mannose; Adenine; 4-Aminobutanoate; Acetate; 2-Oxoglutarate; L-Arginine; Succinate; Thymidine; D-Ribose; L-Tyrosine; Cytidine; Deoxycytidine; Fumarate; D-Sorbitol; L-Glutamate; Guanine; Biotin; Putrescine; Spermidine; Thymine; Xanthosine; Allantoin; Uracil; L-Valine; Xanthine; Deoxyguanosine; L-Arabinose; D-Fructose; D-Galactose; D-Xylose; Deoxyuridine; Formate; Glycine; Hydrogen; L-Lysine; L-Serine; Thiamin; L-Tryptophan; Deoxyinosine; FMN; Oxidized glutathione; Trimethylamine N-oxide; Acetaldehyde; Melibiose; Sucrose; Trehalose; Hexadecenoate (n-C16:1); D-Lactate; Tetradecenoate (n-C14:1); Hydrogen sulfide; Reduced glutathione; Meso-2,6-Diaminoheptanedioate; N-Acetylneuraminate; AMP; Dihydroxyacetone; L-Fucose; D-Methionine; L-tartrate; Taurine; Maltopentaose; D-Glyceraldehyde; D-Glucuronate; NMN; Urea; D-Fructose 6-phosphate; L-Rhamnose; Tetradecanoate (n-C14:0); Glycolate; D-Glucose 6-phosphate; 2-Dehydro-3-deoxy-D-gluconate; S-Methyl-L-methionine; D-Galactarate; L-Idonate; Indole; 3-hydroxycinnamic acid; Acetoacetate; N-Acetyl-D-mannosamine; D-Galacturonate; Adenosine; Inosine; Glycerol 3-phosphate; Butyrate (n-C4:0); Lactose; Octadecanoate (n-C18:0); Cob(I)alamin; Nicotinate; Deoxyadenosine; D-Serine; D-Glucosamine 6-phosphate; 1,5-Diaminopentane; Octadecenoate (n-C18:1); Cyanate; D-Galactonate; Glycine betaine; Sulfite; L-Ascorbate; Beta-Alanine; Agmatine; Myo-Inositol hexakisphosphate; Phosphonate; Hexanoate (n-C6:0); L-Lyxose; N-Acetylmuramate; Decanoate (n-C10:0); D-Allose; Octanoate (n-C8:0); L-Xylulose; GDP; GTP; Trimethylamine; D-Fructuronate; Maltotriose; Cobinamide; Aerobactin; Coprogen; Methane; Adenosylcobalamin; Propionate (n-C3:0); Nitric oxide; Flavin adenine dinucleotide oxidized; Methanol; Fe(III)dicitrate; Fe(III)hydroxamate; Ferrichrome; Fe-enterobactin; Generic ferrioxamine-Fe-III; 3 AMP; Guanosine 3 phosphate; 3 UMP; (R)-Glycerate; (enterobacterial common antigen)x4 core oligosaccharide lipid A; D-Malate; Mercury charged 2; Protoheme; Methanesulfonate; 2',3'-Cyclic AMP.
Boundary reactions, extracellular space, leaves the system: 2',3'-Cyclic GMP; 2',3'-Cyclic UMP; Sulfoacetate; Butanesulfonate; Ethanesulfonate; Tyramine; IMP; Fe(III)hydoxamate, unloaded; 2,3-diaminopropionate; Cadmium; Enterochelin; Ferrichrome minus Fe(III); Cys Gly; N,N'-diacetylchitobiose; GMP; Hydrogen peroxide; UMP; Pyridoxamine; Fructoselysine; Phosphoethanolamine KDO(2)-lipid (A); Hepta-acylated core oligosaccharide lipid A (E. coli); Ethanolamine; Hexadecanoate (n-C16:0); D-Glucarate; D-Alanine; D-Mannitol; Maltose; (R)-Pantothenate; L-Asparagine; Citrate; Nitrite; D-Glucosamine; Myo-Inositol; L-Phenylalanine; L-Threonine; Uridine; Dodecanoate (n-C12:0); Alpha-D-Ribose 5-phosphate; Glycerol 2-phosphate; Hepta-acylated KDO(2)-lipid (A); CMP; Maltohexaose; Cytosine; Ethanol; Sn-Glycero-3-phosphoethanolamine; Phenylacetaldehyde; L-Histidine; Dimethyl sulfoxide; (S)-Propane-1,2-diol; Phenylpropanoate; N-Acetyl-D-glucosamine 1-phosphate; Galactitol; D-Glucuronate 1-phosphate; L-Threonine O-3-phosphate; Formaldehyde; Pyridoxine; N-Acetyl-D-galactosamine; Sulfur dioxide; Dimethyl sulfide; N-Acetyl-D-galactosamine 1-phosphate; Hydrogen cyanide; Phosphotyrosine; UDP-N-acetyl-D-glucosamine; UDP-N-acetyl-D-galactosamine; UDPglucose; UDPgalactose; UDP-D-glucuronate; 1,4-alpha-D-glucan; O-Phospho-L-serine; Xanthosine 5'-phosphate; DAMP; DIMP C10H12N4O7P; Thiocyanate; Ferric 2,3-dihydroxybenzoylserine; Ferroxamine minus Fe(3); Sn-Glycero-3-phosphocholine; Glycerophosphoglycerol; Sn-Glycero-3-phospho-1-inositol; Glycerophosphoserine; Phenethylamine; 3,4-Dihydroxyphenylacetaldehyde; L-Cysteine; Guanosine; Orotate; 2(alpha-D-Mannosyl)-D-glycerate; L-methionine-R-sulfoxide; DGMP; 4-Hydroxyphenylacetaldehyde; 3-(3-hydroxy-phenyl)propionate; D-Mannose 6-phosphate; Thiosulfate; Nitrous oxide; Maltotetraose; D-Alanyl-D-alanine; DTMP; Lipoate; Pyridoxal; D-Glucose 1-phosphate; L-Prolinylglycine; Beta D-Galactose; DUMP; (R)-Propane-1,2-diol; Superoxide anion; Alpha-D-Galactose 1-phosphate; DCMP; 2',3'-Cyclic CMP; 3 CMP; Urate; Shikimate; Coprogen unloaded (no Fe(III)); Silver; D-Cysteine; O-Acetyl-L-serine; Cu+; Aerobactin minus Fe3; Dopamine; D-tartrate; L-Galactonate; L-Homoserine; D-Carnitine; L-alanine-D-glutamate-meso-2,6-diaminoheptanedioate-D-alanine; 5-Dehydro-D-gluconate; L-alanine-D-glutamate-meso-2,6-diaminoheptanedioate; Psicoselysine; N-Acetyl-D-glucosamine(anhydrous)N-Acetylmuramic acid; Propanal; L-alanine-D-glutamate; 5-Methylthio-D-ribose; L-alanine-L-glutamate; Tetracycline; Minocycline; Arbutin; D-Xylonate; (2R,4S)-2-methyl-2,3,3,4-tetrahydroxytetrahydrofuran; Doxorubicin; 2,3-Dihydroxypropane-1-sulfonate; Cesium ion; Fusidic acid; Methylphosphonic acid; Chloramphenicol; Novobiocin; 2 Deoxy D glucose; Sulphoquinovose; 4-aminobenzoyl-glutamate; Rifampin; 1-O-methyl-Beta-D-glucuronate; Quinate; 3-Hydroxypropanoate; 14bdo.